Pathway: Cationic antimicrobial peptide (CAMP) resistance - Escherichia coli O7:K1 CE10
KEGG pathway eoc01503
Organism: Escherichia coli O7:K1 CE10 (Prokaryotes > Bacteria > Enterobacteria > Escherichia)
Genes are placed on KEGG's reference pathway by orthology. The organism may not use every step.
Class: Human Diseases > Drug resistance: antimicrobial

Interactions and regulation (reference wiring, genes placed by orthology)
  Key: -> activation, -| inhibition, => induced expression, =| repressed expression, --- binding, -+- dissociation, ..> indirect effect, -/- lost interaction, ... state change.
  C18G peptide -> phoQ
  phoQ -> phoP
  phoP => pagP; arnB; arnC; arnA; arnD; arnT; arnE; arnF; pmrD
  pmrD -> basR
  basR => arnB; arnC; arnA; arnD; arnT; arnE; arnF; eptA
  basS -> basR
  sapA --- sapB
  sapD --- sapB
  sapF --- sapC
  nlpE -> cpxA
  cpxA -> cpxR
  cpxR => amiA/amiC/amiB; ycfS; degP; dsbA; ppiA; marA
  marA => acrA/eefA; acrB/eefB; tolC
  acrA/eefA --- acrB/eefB
  the complex of acrA/eefA + acrB/eefB --- tolC
  lpxA -> KDO2-lipid A

Genes
  phoQ (CE10_1231): sensory histidine kinase in two-component regulatory system with PhoP [K07637; EC 2.7.13.3]
  phoP (CE10_1232): DNA-binding response regulator in two-component regulatory system with PhoQ [K07660]
  eptB (CE10_4098): KDO phosphoethanolamine transferase, Ca(2+)-inducible [K12975; EC 2.7.8.42]
  pagP (CE10_0621): phospholipid:lipid [K12973; EC 2.3.1.251]
  arnB (CE10_2636): uridine 5'-(beta-1-threo-pentapyranosyl-4-ulose diphosphate) aminotransferase, PLP-dependent [K07806; EC 2.6.1.87]
  arnC (CE10_2637): undecaprenyl phosphate-L-Ara4FN transferase [K10012; EC 2.4.2.53]
  arnA (CE10_2638): fused UDP-L-Ara4N formyltransferase/UDP-GlcA C-4'-decarboxylase [K10011; EC 2.1.2.13, 1.1.1.305]
  arnD (CE10_2639): Undecaprenyl phosphate-alpha-L-ara4FN deformylase [K13014; EC 3.5.1.-]
  arnT (CE10_2640): 4-amino-4-deoxy-L-arabinose transferase [K07264; EC 2.4.2.43]
  arnE (CE10_2641): undecaprenyl phosphate-alpha-L-ara4N exporter, flippase ArnEF subunit [K12962]
  arnF (CE10_2642): undecaprenyl phosphate-alpha-L-ara4N exporter, flippase ArnEF subunit [K12963]
  pmrD (CE10_2643): inactive two-component system connector protein [K19238]
  basS (CE10_4828): sensory histidine kinase in two-component regulatory system with BasR [K07643; EC 2.7.13.3]
  basR (CE10_4829): DNA-binding response regulator in two-component regulatory system with BasS [K07771]
  eptA (CE10_4830): putative metal dependent hydrolase [K03760; EC 2.7.8.43]
  sapA (CE10_1542): antimicrobial peptide transport ABC transporter periplasmic binding protein [K19226]
  sapB (CE10_1541): antimicrobial peptide transport ABC transporter permease [K19227]
  sapC (CE10_1540): antimicrobial peptide transport ABC transporter permease [K19228]
  sapD (CE10_1539): antimicrobial peptide transport ABC system ATP-binding protein [K19229]
  sapF (CE10_1538): antimicrobial peptide transport ABC system ATP-binding protein [K19230]
  nlpE (CE10_0195): lipoprotein involved with copper homeostasis and adhesion [K06079]
  cpxA (CE10_4580): sensory histidine kinase in two-component regulatory system with CpxR [K07640; EC 2.7.13.3]
  cpxR (CE10_4581): DNA-binding response regulator in two-component regulatory system with CpxA [K07662]
  amiA (CE10_2818): N-acetylmuramoyl-l-alanine amidase I [K01448; EC 3.5.1.28]
  amiC (CE10_3244): N-acetylmuramoyl-L-alanine amidase [K01448; EC 3.5.1.28]
  amiB (CE10_4908): N-acetylmuramoyl-l-alanine amidase II [K01448; EC 3.5.1.28]
  ycfS (CE10_1194): L,D-transpeptidase linking Lpp to murein [K19236]
  degP (CE10_0165): serine endoprotease (protease Do), membrane-associated [K04771; EC 3.4.21.107]
  dsbA (CE10_4518): periplasmic protein disulfide isomerase I [K03673; EC 1.8.4.15]
  ppiA (CE10_3885): peptidyl-prolyl cis-trans isomerase [K03767; EC 5.2.1.8]
  marA (CE10_1760): DNA-binding transcriptional dual activator of multiple antibiotic resistance [K13632]
  acrA (CE10_0435): multidrug efflux system [K03585]
  eefA (CE10_1534): multidrug efflux transport protein EefA [K03585]
  acrB (CE10_0434): multidrug efflux system protein [K18138]
  eefB (CE10_1535): multidrug efflux transport protein EefB [K18138]
  tolC (CE10_3565): transport channel [K12340]
  lpxA (CE10_0183): UDP-N-acetylglucosamine acetyltransferase [K00677; EC 2.3.1.129]
